495.31 (emmamglass/PATHGENN): Steroid hormone biosynthesis
Organism: Neisseria elongata
8 reactions and 1 gene.
The model file names no subsystems; reactions are grouped by the subsystem or pathway that their identifiers have in BiGG, VMH, KEGG or MetaCyc, so a group may be only a fragment of its pathway.
Gene identifiers with a prefix, such as bced:DM42_5239, appear to be sequence matches in KEGG and can belong to other species.

1. 11-Deoxycortisol delta5-delat4-isomerase, EC 1.1.1.145, 5.3.3.1
   Cortodoxone + NADH + H+ ⇌ 17alpha,21-Dihydroxypregnenolone + NAD  (cytosol)
   Genes: bced:DM42_5239

2. 3Beta-Hydroxyandrost-5-En-17-One:Nad+ 3-Oxidoreductase/Delta5-Delta-4 Isomerase, EC 1.1.1.145, 5.3.3.1
   DHA + NAD ⇌ Androstenedione + NADH + H+  (cytosol)
   Genes: bced:DM42_5239

3. Testosterone delta5-delat4-isomerase, EC 1.1.1.145, 5.3.3.1
   Testosterone + NADH + H+ ⇌ Androstenediol + NAD  (cytosol)
   Genes: bced:DM42_5239

4. 16alpha-Hydroxyandrost-4-ene-3,17-dione delta5-delat4-isomerase, EC 1.1.1.145, 5.3.3.1
   4-Androsten-16alpha-ol-3,17-dione + NADH + H+ ⇌ 16alpha-Hydroxydehydroepiandrosterone + NAD  (cytosol)
   Genes: bced:DM42_5239

5. Pregnenolone:NAD+ 3-oxidoreductase, EC 1.1.1.145, 5.3.3.1
   Pregnenolone + NAD ⇌ Progesterone + NADH + H+  (cytosol)
   Genes: bced:DM42_5239

6. Cortisol delta5-delat4-isomerase, EC 1.1.1.145, 5.3.3.1
   Cortisol + NADH + H+ ⇌ 11beta,17alpha,21-Trihydroxypregnenolone + NAD  (cytosol)
   Genes: bced:DM42_5239

7. 21-Hydroxypregnenolone:NAD+ 3-oxidoreductase, EC 1.1.1.145, 5.3.3.1
   21-Hydroxypregnenolone + NAD ⇌ DOC + NADH + H+  (cytosol)
   Genes: bced:DM42_5239

8. 17alpha-Hydroxypregnenolone:NAD+ 3-oxidoreductase, EC 1.1.1.145, 5.3.3.1
   17alpha-Hydroxypregnenolone + NAD ⇌ 17alpha-Hydroxyprogesterone + NADH + H+  (cytosol)
   Genes: bced:DM42_5239